One subsystem of 1496.5986.PATRIC.KEGGprot.bhi (csbl/cdifficile_diet_interactions), a genome-scale metabolic model of an organism or community that the file does not name: 9 reactions and 18 genes.
The model file names no subsystems; reactions are grouped by the subsystem or pathway that their identifiers have in BiGG, VMH, KEGG or MetaCyc, so a group may be only a fragment of its pathway.
Gene identifiers with a prefix, such as cdf:CD630_07290, appear to be sequence matches in KEGG and can belong to other species.

- Tetrahydrofolate + NAD + Glycine ⇌ 5-10-Methylenetetrahydrofolate + NADH + CO2 + NH3 in the cytosol. Aminomethyltransferase (EC 1.4.4.2, 1.8.1.4, 2.1.2.10), encoded by cdf:CD630_07290 or cdc:CD196_1581 or cdf:CD630_07230 or cdc:CD196_1580 or cdc:CD196_0040.
- 2-Phosphoglycolate + H2O → Glycolate + Phosphate in the cytosol. Phosphoglycolate Phosphatase, Glyoxysomal (EC 3.1.3.18), encoded by cdf:CD630_25730 or cdc:CD196_3397.
- O2 + Glycolate → H2O2 + Glyoxalate in the cytosol. (S)-2-Hydroxy-Acid Oxidase (EC 1.1.3.15), encoded by bts:Btus_1991 or cdf:CD630_11730.
- 4-Hydroxy-2-oxoglutarate ⇌ Pyruvate + Glyoxalate in the cytosol. 2-Keto-4-Hydroxyglutaric Aldolase (EC 4.1.3.16, 4.1.3.42), encoded by cdf:CD630_36260.
- NADP + Glycerate ⇌ NADPH + H+ + Tartronate semialdehyde in the cytosol. (R)-Glycerate:NADP+ oxidoreductase (EC 1.1.1.60), encoded by cdc:CD196_2655.
- NAD + Glycerate ⇌ NADH + H+ + Tartronate semialdehyde in the cytosol. 2-Hydroxy-3-Oxopropionate Reductase (EC 1.1.1.60), encoded by cdc:CD196_2655.
- Oxalate + H+ → CO2 + Formate in the cytosol. Oxalate Decarboxylase (EC 4.1.1.2), encoded by bbar:RHAL1_03023.
- Formate + NAD → NADH + CO2 in the cytosol. Nad+ Oxidoreductase (EC 1.17.1.9, 1.2.1.2), encoded by colw:A3Q33_18170 or tos:Theos_1375 or soh:D1869_01445 or chv:CHELV3228_0140 or laqu:R2C4_16760.
- 2 H2O2 → 2 H2O + O2 in the cytosol. CAT (EC 1.11.1.21, 1.11.1.6), encoded by rsa:RSal33209_0845.

Subsystem: Glyoxylate and dicarboxylate metabolism